HepG2_ecModel_batch (SysBioChalmers/EnzymeConstrained_humanModels): Transport (part 63 of 78)
Organism: an organism or community that the file does not name
16366 reactions and 2061 genes.
The model file names no subsystems; reactions are grouped by the subsystem or pathway that their identifiers have in BiGG, VMH, KEGG or MetaCyc, so a group may be only a fragment of its pathway.

reaction | equation | compartment | EC | gene rule | PMID
HMR_3032No2: (No2) | 0.00574384 prot_Q92523 [extracellular] + pmet_HMR_3032 [cytosol] => L-carnitine [cytosol] + octanoyl-CoA [cytosol] | several | - | - | -
HMR_2770No1: (No1) | 7.21501e-06 prot_P43155 [extracellular] + pmet_HMR_2770 [mitochondria] => CoA [mitochondria] + eicosadienoylcarnitine [mitochondria] | several | - | - | -
HMR_2770No2: (No2) | 0.00574384 prot_P23786 [extracellular] + pmet_HMR_2770 [mitochondria] => CoA [mitochondria] + eicosadienoylcarnitine [mitochondria] | several | - | - | -
HMR_2773No1: (No1) | 7.21501e-06 prot_P43155 [extracellular] + pmet_HMR_2773 [mitochondria] => (13Z,16Z)-docosadienoylcarnitine [mitochondria] + CoA [mitochondria] | several | - | - | -
HMR_2773No2: (No2) | 0.00574384 prot_P23786 [extracellular] + pmet_HMR_2773 [mitochondria] => (13Z,16Z)-docosadienoylcarnitine [mitochondria] + CoA [mitochondria] | several | - | - | -
HMR_2776No1: (No1) | 7.21501e-06 prot_P43155 [extracellular] + pmet_HMR_2776 [mitochondria] => 10,13,16-docosatrienoylcarnitine [mitochondria] + CoA [mitochondria] | several | - | - | -
HMR_2776No2: (No2) | 0.00574384 prot_P23786 [extracellular] + pmet_HMR_2776 [mitochondria] => 10,13,16-docosatrienoylcarnitine [mitochondria] + CoA [mitochondria] | several | - | - | -
HMR_3028No1: (No1) | 0.00574384 prot_P50416 [extracellular] + pmet_HMR_3028 [peroxisome] => L-carnitine [peroxisome] + malonyl-CoA [peroxisome] | several | - | - | -
HMR_3028No2: (No2) | 0.00574384 prot_Q92523 [extracellular] + pmet_HMR_3028 [peroxisome] => L-carnitine [peroxisome] + malonyl-CoA [peroxisome] | several | - | - | -
HMR_2830No1: (No1) | (9E)-octadecenoylcarnitine [endoplasmic reticulum] + CoA [endoplasmic reticulum] + 7.21501e-06 prot_P43155 [extracellular] => (9E)-octadecenoyl-CoA [endoplasmic reticulum] + L-carnitine [endoplasmic reticulum] | several | - | - | -
HMR_2834No1: (No1) | (6Z,9Z)-octadecadienoylcarnitine [endoplasmic reticulum] + CoA [endoplasmic reticulum] + 7.21501e-06 prot_P43155 [extracellular] => (6Z,9Z)-octadecadienoyl-CoA [endoplasmic reticulum] + L-carnitine [endoplasmic reticulum] | several | - | - | -
HMR_2906No1: (No1) | 0.00574384 prot_P50416 [extracellular] + pmet_HMR_2906 [cytosol] => L-carnitine [cytosol] + tricosanoyl-CoA [cytosol] | several | - | - | -
HMR_2906No2: (No2) | 0.00574384 prot_Q92523 [extracellular] + pmet_HMR_2906 [cytosol] => L-carnitine [cytosol] + tricosanoyl-CoA [cytosol] | several | - | - | -
HMR_2909No1: (No1) | 0.00574384 prot_P50416 [extracellular] + pmet_HMR_2909 [cytosol] => L-carnitine [cytosol] + tetracosanoyl-CoA [cytosol] | several | - | - | -
HMR_2909No2: (No2) | 0.00574384 prot_Q92523 [extracellular] + pmet_HMR_2909 [cytosol] => L-carnitine [cytosol] + tetracosanoyl-CoA [cytosol] | several | - | - | -
HMR_2912No1: (No1) | 0.00574384 prot_P50416 [extracellular] + pmet_HMR_2912 [cytosol] => (15Z)-tetracosenoylcarnitine [cytosol] + CoA [cytosol] | several | - | - | -
HMR_2912No2: (No2) | 0.00574384 prot_Q92523 [extracellular] + pmet_HMR_2912 [cytosol] => (15Z)-tetracosenoylcarnitine [cytosol] + CoA [cytosol] | several | - | - | -
HMR_2915No1: (No1) | 0.00574384 prot_P50416 [extracellular] + pmet_HMR_2915 [cytosol] => hexacosanoyl-CoA [cytosol] + L-carnitine [cytosol] | several | - | - | -
HMR_2915No2: (No2) | 0.00574384 prot_Q92523 [extracellular] + pmet_HMR_2915 [cytosol] => hexacosanoyl-CoA [cytosol] + L-carnitine [cytosol] | several | - | - | -
HMR_2918No1: (No1) | 0.00574384 prot_P50416 [extracellular] + pmet_HMR_2918 [cytosol] => hexacosenoyl-CoA [cytosol] + L-carnitine [cytosol] | several | - | - | -
HMR_2918No2: (No2) | 0.00574384 prot_Q92523 [extracellular] + pmet_HMR_2918 [cytosol] => hexacosenoyl-CoA [cytosol] + L-carnitine [cytosol] | several | - | - | -
HMR_2921No1: (No1) | 0.00574384 prot_P50416 [extracellular] + pmet_HMR_2921 [cytosol] => (9Z,12Z,15Z,18Z,21Z)-tetracosapentaenoylcarnitine [cytosol] + CoA [cytosol] | several | - | - | -
HMR_2921No2: (No2) | 0.00574384 prot_Q92523 [extracellular] + pmet_HMR_2921 [cytosol] => (9Z,12Z,15Z,18Z,21Z)-tetracosapentaenoylcarnitine [cytosol] + CoA [cytosol] | several | - | - | -
HMR_2924No1: (No1) | 0.00574384 prot_P50416 [extracellular] + pmet_HMR_2924 [cytosol] => (9Z,12Z,15Z,18Z)-tetracosatetraenoylcarnitine [cytosol] + CoA [cytosol] | several | - | - | -
HMR_2924No2: (No2) | 0.00574384 prot_Q92523 [extracellular] + pmet_HMR_2924 [cytosol] => (9Z,12Z,15Z,18Z)-tetracosatetraenoylcarnitine [cytosol] + CoA [cytosol] | several | - | - | -
HMR_2927No1: (No1) | 0.00574384 prot_P50416 [extracellular] + pmet_HMR_2927 [cytosol] => (6Z,9Z,12Z,15Z,18Z)-tetracosapentaenoylcarnitine [cytosol] + CoA [cytosol] | several | - | - | -
HMR_2927No2: (No2) | 0.00574384 prot_Q92523 [extracellular] + pmet_HMR_2927 [cytosol] => (6Z,9Z,12Z,15Z,18Z)-tetracosapentaenoylcarnitine [cytosol] + CoA [cytosol] | several | - | - | -
HMR_2930No1: (No1) | 0.00574384 prot_P50416 [extracellular] + pmet_HMR_2930 [cytosol] => (6Z,9Z,12Z,15Z,18Z,21Z)-tetracosahexaenoylcarnitine [cytosol] + CoA [cytosol] | several | - | - | -
HMR_2930No2: (No2) | 0.00574384 prot_Q92523 [extracellular] + pmet_HMR_2930 [cytosol] => (6Z,9Z,12Z,15Z,18Z,21Z)-tetracosahexaenoylcarnitine [cytosol] + CoA [cytosol] | several | - | - | -
HMR_3480No1: (No1) | AMP [cytosol] + phytanoyl-CoA [cytosol] + PPi [cytosol] + 0.000231481 prot_O14975 [extracellular] => ATP [cytosol] + CoA [cytosol] + phytanic acid [cytosol] | several | - | - | -
HMR_3480_REVNo1: (reversible) (No1) | ATP [cytosol] + CoA [cytosol] + phytanic acid [cytosol] + 0.00957854 prot_O14975 [extracellular] => AMP [cytosol] + phytanoyl-CoA [cytosol] + PPi [cytosol] | several | - | - | -
HMR_3482No1: (No1) | AMP [peroxisome] + phytanoyl-CoA [peroxisome] + PPi [peroxisome] + 0.000231481 prot_O14975 [extracellular] => ATP [peroxisome] + CoA [peroxisome] + phytanic acid [peroxisome] | several | - | - | -
HMR_3482_REVNo1: (reversible) (No1) | ATP [peroxisome] + CoA [peroxisome] + phytanic acid [peroxisome] + 0.00957854 prot_O14975 [extracellular] => AMP [peroxisome] + phytanoyl-CoA [peroxisome] + PPi [peroxisome] | several | - | - | -
HMR_3489No1: (No1) | 0.00957854 prot_O60488 [extracellular] + pmet_HMR_3489 [peroxisome] => (2S)-pristanoyl-CoA [peroxisome] + AMP [peroxisome] + PPi [peroxisome] | several | - | - | -
HMR_3489No2: (No2) | 8.41751e-07 prot_P49753 [extracellular] + pmet_HMR_3489 [peroxisome] => (2S)-pristanoyl-CoA [peroxisome] + AMP [peroxisome] + PPi [peroxisome] | several | - | - | -
HMR_3489No3: (No3) | 0.00957854 prot_O95573 [extracellular] + pmet_HMR_3489 [peroxisome] => (2S)-pristanoyl-CoA [peroxisome] + AMP [peroxisome] + PPi [peroxisome] | several | - | - | -
HMR_3489No4: (No4) | 0.00957854 prot_O14975 [extracellular] + pmet_HMR_3489 [peroxisome] => (2S)-pristanoyl-CoA [peroxisome] + AMP [peroxisome] + PPi [peroxisome] | several | - | - | -
HMR_3489No5: (No5) | 0.00957854 prot_P33121 [extracellular] + pmet_HMR_3489 [peroxisome] => (2S)-pristanoyl-CoA [peroxisome] + AMP [peroxisome] + PPi [peroxisome] | several | - | - | -
HMR_3489No6: (No6) | 0.00957854 prot_Q9UKU0 [extracellular] + pmet_HMR_3489 [peroxisome] => (2S)-pristanoyl-CoA [peroxisome] + AMP [peroxisome] + PPi [peroxisome] | several | - | - | -
HMR_3489No7: (No7) | 0.00957854 prot_Q9ULC5 [extracellular] + pmet_HMR_3489 [peroxisome] => (2S)-pristanoyl-CoA [peroxisome] + AMP [peroxisome] + PPi [peroxisome] | several | - | - | -
HMR_3153No1: (No1) | 2.38368e-06 prot_P40939 [extracellular] + pmet_HMR_3153 [mitochondria] => acetyl-CoA [mitochondria] + hexanoyl-CoA [mitochondria] | several | - | - | -
HMR_3157No1: (No1) | 2.38368e-06 prot_P40939 [extracellular] + pmet_HMR_3157 [mitochondria] => (S)-hydroxyhexanoyl-CoA [mitochondria] | several | - | - | -
HMR_3158No2: (No2) | 2.38368e-06 prot_P40939 [extracellular] + pmet_HMR_3158 [mitochondria] => 3-oxohexanoyl-CoA [mitochondria] + H+ [mitochondria] + NADH [mitochondria] | several | - | - | -
HMR_3160No1: (No1) | 2.38368e-06 prot_P40939 [extracellular] + pmet_HMR_3160 [mitochondria] => acetyl-CoA [mitochondria] + butyryl-CoA [mitochondria] | several | - | - | -
HMR_3398No4: (No4) | 2.38368e-06 prot_P40939 [extracellular] + pmet_HMR_3398 [mitochondria] => 7 acetyl-CoA [mitochondria] + 5 FADH2 [mitochondria] + 6 H+ [mitochondria] + 6 NADH [mitochondria] | several | - | - | -
HMR_3406No4: (No4) | 2.38368e-06 prot_P40939 [extracellular] + pmet_HMR_3406 [mitochondria] => 9 acetyl-CoA [mitochondria] + 7 FADH2 [mitochondria] + 8 H+ [mitochondria] + 8 NADH [mitochondria] | several | - | - | -
HMR_3407No4: (No4) | 2.38368e-06 prot_P40939 [extracellular] + pmet_HMR_3407 [mitochondria] => 9 acetyl-CoA [mitochondria] + 7 FADH2 [mitochondria] + 8 H+ [mitochondria] + 8 NADH [mitochondria] | several | - | - | -
HMR_3408No4: (No4) | 2.38368e-06 prot_P40939 [extracellular] + pmet_HMR_3408 [mitochondria] => 9 acetyl-CoA [mitochondria] + 7 FADH2 [mitochondria] + 8 H+ [mitochondria] + 8 NADH [mitochondria] | several | - | - | -
HMR_3409No4: (No4) | 2.38368e-06 prot_P40939 [extracellular] + pmet_HMR_3409 [mitochondria] => 9 acetyl-CoA [mitochondria] + 6 FADH2 [mitochondria] + 8 H+ [mitochondria] + 8 NADH [mitochondria] | several | - | - | -
HMR_3411No4: (No4) | 2.38368e-06 prot_P40939 [extracellular] + pmet_HMR_3411 [mitochondria] => 10 acetyl-CoA [mitochondria] + 8 FADH2 [mitochondria] + 9 H+ [mitochondria] + 9 NADH [mitochondria] | several | - | - | -
HMR_3413No4: (No4) | 2.38368e-06 prot_P40939 [extracellular] + pmet_HMR_3413 [mitochondria] => 10 acetyl-CoA [mitochondria] + 7 FADH2 [mitochondria] + 9 H+ [mitochondria] + 9 NADH [mitochondria] | several | - | - | -
HMR_3414No4: (No4) | 2.38368e-06 prot_P40939 [extracellular] + pmet_HMR_3414 [mitochondria] => 10 acetyl-CoA [mitochondria] + 6 FADH2 [mitochondria] + 9 H+ [mitochondria] + 9 NADH [mitochondria] | several | - | - | -
HMR_3416No4: (No4) | 2.38368e-06 prot_P40939 [extracellular] + pmet_HMR_3416 [mitochondria] => 11 acetyl-CoA [mitochondria] + 9 FADH2 [mitochondria] + 10 H+ [mitochondria] + 10 NADH [mitochondria] | several | - | - | -
HMR_3421No1: (No1) | 1.87688e-05 prot_P09110 [extracellular] + pmet_HMR_3421 [mitochondria] => 11 acetyl-CoA [mitochondria] + 6 FADH2 [mitochondria] + 10 H+ [mitochondria] + 10 NADH [mitochondria] | several | - | - | -
HMR_3421No4: (No4) | 2.38368e-06 prot_P40939 [extracellular] + pmet_HMR_3421 [mitochondria] => 11 acetyl-CoA [mitochondria] + 6 FADH2 [mitochondria] + 10 H+ [mitochondria] + 10 NADH [mitochondria] | several | - | - | -
HMR_3422No1: (No1) | 1.87688e-05 prot_P09110 [extracellular] + pmet_HMR_3422 [mitochondria] => 11 acetyl-CoA [mitochondria] + 5 FADH2 [mitochondria] + 10 H+ [mitochondria] + 10 NADH [mitochondria] | several | - | - | -
HMR_3422No4: (No4) | 2.38368e-06 prot_P40939 [extracellular] + pmet_HMR_3422 [mitochondria] => 11 acetyl-CoA [mitochondria] + 5 FADH2 [mitochondria] + 10 H+ [mitochondria] + 10 NADH [mitochondria] | several | - | - | -
HMR_3423No1: (No1) | 1.87688e-05 prot_P09110 [extracellular] + pmet_HMR_3423 [mitochondria] => 10 acetyl-CoA [mitochondria] + 7 FADH2 [mitochondria] + 9 H+ [mitochondria] + 9 NADH [mitochondria] | several | - | - | -
HMR_3423No4: (No4) | 2.38368e-06 prot_P40939 [extracellular] + pmet_HMR_3423 [mitochondria] => 10 acetyl-CoA [mitochondria] + 7 FADH2 [mitochondria] + 9 H+ [mitochondria] + 9 NADH [mitochondria] | several | - | - | -
HMR_3424No1: (No1) | 1.87688e-05 prot_P09110 [extracellular] + pmet_HMR_3424 [mitochondria] => 11 acetyl-CoA [mitochondria] + 8 FADH2 [mitochondria] + 10 H+ [mitochondria] + 10 NADH [mitochondria] | several | - | - | -
HMR_3424No4: (No4) | 2.38368e-06 prot_P40939 [extracellular] + pmet_HMR_3424 [mitochondria] => 11 acetyl-CoA [mitochondria] + 8 FADH2 [mitochondria] + 10 H+ [mitochondria] + 10 NADH [mitochondria] | several | - | - | -
HMR_3425No1: (No1) | 1.87688e-05 prot_P09110 [extracellular] + pmet_HMR_3425 [mitochondria] => 11 acetyl-CoA [mitochondria] + 7 FADH2 [mitochondria] + 10 H+ [mitochondria] + 10 NADH [mitochondria] | several | - | - | -
HMR_3425No4: (No4) | 2.38368e-06 prot_P40939 [extracellular] + pmet_HMR_3425 [mitochondria] => 11 acetyl-CoA [mitochondria] + 7 FADH2 [mitochondria] + 10 H+ [mitochondria] + 10 NADH [mitochondria] | several | - | - | -
HMR_3426No1: (No1) | 1.87688e-05 prot_P09110 [extracellular] + pmet_HMR_3426 [mitochondria] => 9 acetyl-CoA [mitochondria] + 5 FADH2 [mitochondria] + 8 H+ [mitochondria] + 8 NADH [mitochondria] | several | - | - | -
HMR_3426No4: (No4) | 2.38368e-06 prot_P40939 [extracellular] + pmet_HMR_3426 [mitochondria] => 9 acetyl-CoA [mitochondria] + 5 FADH2 [mitochondria] + 8 H+ [mitochondria] + 8 NADH [mitochondria] | several | - | - | -
HMR_9719No1: (No1) | 1.87688e-05 prot_P09110 [extracellular] + pmet_HMR_9719 [mitochondria] => 9 acetyl-CoA [mitochondria] + 4 FADH2 [mitochondria] + 8 H+ [mitochondria] + 8 NADH [mitochondria] | several | - | - | -
HMR_9719No4: (No4) | 2.38368e-06 prot_P40939 [extracellular] + pmet_HMR_9719 [mitochondria] => 9 acetyl-CoA [mitochondria] + 4 FADH2 [mitochondria] + 8 H+ [mitochondria] + 8 NADH [mitochondria] | several | - | - | -
HMR_3427No1: (No1) | 1.87688e-05 prot_P09110 [extracellular] + pmet_HMR_3427 [mitochondria] => 10 acetyl-CoA [mitochondria] + 5 FADH2 [mitochondria] + 9 H+ [mitochondria] + 9 NADH [mitochondria] | several | - | - | -
HMR_3427No4: (No4) | 2.38368e-06 prot_P40939 [extracellular] + pmet_HMR_3427 [mitochondria] => 10 acetyl-CoA [mitochondria] + 5 FADH2 [mitochondria] + 9 H+ [mitochondria] + 9 NADH [mitochondria] | several | - | - | -
HMR_3428No1: (No1) | 1.87688e-05 prot_P09110 [extracellular] + pmet_HMR_3428 [mitochondria] => 10 acetyl-CoA [mitochondria] + 4 FADH2 [mitochondria] + 9 H+ [mitochondria] + 9 NADH [mitochondria] | several | - | - | -
HMR_3428No4: (No4) | 2.38368e-06 prot_P40939 [extracellular] + pmet_HMR_3428 [mitochondria] => 10 acetyl-CoA [mitochondria] + 4 FADH2 [mitochondria] + 9 H+ [mitochondria] + 9 NADH [mitochondria] | several | - | - | -
HMR_3429No1: (No1) | 1.87688e-05 prot_P09110 [extracellular] + pmet_HMR_3429 [mitochondria] => 11 acetyl-CoA [mitochondria] + 5 FADH2 [mitochondria] + 10 H+ [mitochondria] + 10 NADH [mitochondria] | several | - | - | -
HMR_3429No4: (No4) | 2.38368e-06 prot_P40939 [extracellular] + pmet_HMR_3429 [mitochondria] => 11 acetyl-CoA [mitochondria] + 5 FADH2 [mitochondria] + 10 H+ [mitochondria] + 10 NADH [mitochondria] | several | - | - | -
HMR_3430No1: (No1) | 1.87688e-05 prot_P09110 [extracellular] + pmet_HMR_3430 [mitochondria] => 11 acetyl-CoA [mitochondria] + 4 FADH2 [mitochondria] + 10 H+ [mitochondria] + 10 NADH [mitochondria] | several | - | - | -
HMR_3430No4: (No4) | 2.38368e-06 prot_P40939 [extracellular] + pmet_HMR_3430 [mitochondria] => 11 acetyl-CoA [mitochondria] + 4 FADH2 [mitochondria] + 10 H+ [mitochondria] + 10 NADH [mitochondria] | several | - | - | -
HMR_3431No1: (No1) | 1.87688e-05 prot_P09110 [extracellular] + pmet_HMR_3431 [mitochondria] => 10 acetyl-CoA [mitochondria] + 6 FADH2 [mitochondria] + 9 H+ [mitochondria] + 9 NADH [mitochondria] | several | - | - | -
HMR_3431No4: (No4) | 2.38368e-06 prot_P40939 [extracellular] + pmet_HMR_3431 [mitochondria] => 10 acetyl-CoA [mitochondria] + 6 FADH2 [mitochondria] + 9 H+ [mitochondria] + 9 NADH [mitochondria] | several | - | - | -
HMR_3432No1: (No1) | 1.87688e-05 prot_P09110 [extracellular] + pmet_HMR_3432 [mitochondria] => 11 acetyl-CoA [mitochondria] + 7 FADH2 [mitochondria] + 10 H+ [mitochondria] + 10 NADH [mitochondria] | several | - | - | -
HMR_3432No4: (No4) | 2.38368e-06 prot_P40939 [extracellular] + pmet_HMR_3432 [mitochondria] => 11 acetyl-CoA [mitochondria] + 7 FADH2 [mitochondria] + 10 H+ [mitochondria] + 10 NADH [mitochondria] | several | - | - | -
HMR_3433No1: (No1) | 1.87688e-05 prot_P09110 [extracellular] + pmet_HMR_3433 [mitochondria] => 11 acetyl-CoA [mitochondria] + 6 FADH2 [mitochondria] + 10 H+ [mitochondria] + 10 NADH [mitochondria] | several | - | - | -
HMR_3433No4: (No4) | 2.38368e-06 prot_P40939 [extracellular] + pmet_HMR_3433 [mitochondria] => 11 acetyl-CoA [mitochondria] + 6 FADH2 [mitochondria] + 10 H+ [mitochondria] + 10 NADH [mitochondria] | several | - | - | -
HMR_3171No1: (No1) | 2.38368e-06 prot_P40939 [extracellular] + pmet_HMR_3171 [mitochondria] => 3-hydroxyheneicosanoyl-CoA [mitochondria] | several | - | - | -
HMR_3172No2: (No2) | 2.38368e-06 prot_P40939 [extracellular] + pmet_HMR_3172 [mitochondria] => 3-oxoheneicosanoyl-CoA [mitochondria] + H+ [mitochondria] + NADH [mitochondria] | several | - | - | -
HMR_3173No1: (No1) | 2.38368e-06 prot_P40939 [extracellular] + pmet_HMR_3173 [mitochondria] => acetyl-CoA [mitochondria] + nonadecanoyl-CoA [mitochondria] | several | - | - | -
HMR_3175No1: (No1) | 2.38368e-06 prot_P40939 [extracellular] + pmet_HMR_3175 [mitochondria] => 3-hydroxynonadecanoyl-CoA [mitochondria] | several | - | - | -
HMR_3176No2: (No2) | 2.38368e-06 prot_P40939 [extracellular] + pmet_HMR_3176 [mitochondria] => 3-oxononadecanoyl-CoA [mitochondria] + H+ [mitochondria] + NADH [mitochondria] | several | - | - | -
HMR_3177No1: (No1) | 2.38368e-06 prot_P40939 [extracellular] + pmet_HMR_3177 [mitochondria] => acetyl-CoA [mitochondria] + heptadecanoyl-CoA [mitochondria] | several | - | - | -
HMR_3179No1: (No1) | 2.38368e-06 prot_P40939 [extracellular] + pmet_HMR_3179 [mitochondria] => 3-hydroxyheptadecanoyl-CoA [mitochondria] | several | - | - | -
HMR_3180No2: (No2) | 2.38368e-06 prot_P40939 [extracellular] + pmet_HMR_3180 [mitochondria] => 3-oxoheptadecanoyl-CoA [mitochondria] + H+ [mitochondria] + NADH [mitochondria] | several | - | - | -
HMR_3181No1: (No1) | 2.38368e-06 prot_P40939 [extracellular] + pmet_HMR_3181 [mitochondria] => acetyl-CoA [mitochondria] + pentadecanoyl-CoA [mitochondria] | several | - | - | -
HMR_3183No1: (No1) | 2.38368e-06 prot_P40939 [extracellular] + pmet_HMR_3183 [mitochondria] => 3-hydroxypentadecanoyl-CoA [mitochondria] | several | - | - | -
HMR_3184No2: (No2) | 2.38368e-06 prot_P40939 [extracellular] + pmet_HMR_3184 [mitochondria] => 3-oxopentadecanoyl-CoA [mitochondria] + H+ [mitochondria] + NADH [mitochondria] | several | - | - | -
HMR_3185No1: (No1) | 2.38368e-06 prot_P40939 [extracellular] + pmet_HMR_3185 [mitochondria] => acetyl-CoA [mitochondria] + tridecanoyl-CoA [mitochondria] | several | - | - | -
HMR_3187No1: (No1) | 2.38368e-06 prot_P40939 [extracellular] + pmet_HMR_3187 [mitochondria] => 3-hydroxytridecanoyl-CoA [mitochondria] | several | - | - | -
HMR_3187No2: (No2) | 4.90167e-08 prot_P30084 [extracellular] + pmet_HMR_3187 [mitochondria] => 3-hydroxytridecanoyl-CoA [mitochondria] | several | - | - | -
HMR_3188No2: (No2) | 2.38368e-06 prot_P40939 [extracellular] + pmet_HMR_3188 [mitochondria] => 3-oxotridecanoyl-CoA [mitochondria] + H+ [mitochondria] + NADH [mitochondria] | several | - | - | -
HMR_3189No1: (No1) | 2.38368e-06 prot_P40939 [extracellular] + pmet_HMR_3189 [mitochondria] => acetyl-CoA [mitochondria] + undecanoyl-CoA [mitochondria] | several | - | - | -
HMR_3191No1: (No1) | 2.38368e-06 prot_P40939 [extracellular] + pmet_HMR_3191 [mitochondria] => 3-hydroxyundecanoyl-CoA [mitochondria] | several | - | - | -
HMR_3191No2: (No2) | 4.90167e-08 prot_P30084 [extracellular] + pmet_HMR_3191 [mitochondria] => 3-hydroxyundecanoyl-CoA [mitochondria] | several | - | - | -
HMR_3192No1: (No1) | 1.52877e-07 prot_Q99714 [extracellular] + pmet_HMR_3192 [mitochondria] => 3-oxoundecanoyl-CoA [mitochondria] + H+ [mitochondria] + NADH [mitochondria] | several | - | - | -
HMR_3192No2: (No2) | 2.38368e-06 prot_P40939 [extracellular] + pmet_HMR_3192 [mitochondria] => 3-oxoundecanoyl-CoA [mitochondria] + H+ [mitochondria] + NADH [mitochondria] | several | - | - | -
HMR_3192No3: (No3) | 1.52877e-07 prot_Q16836 [extracellular] + pmet_HMR_3192 [mitochondria] => 3-oxoundecanoyl-CoA [mitochondria] + H+ [mitochondria] + NADH [mitochondria] | several | - | - | -
HMR_3193No1: (No1) | 2.38368e-06 prot_P40939 [extracellular] + pmet_HMR_3193 [mitochondria] => acetyl-CoA [mitochondria] + nonanoyl-CoA [mitochondria] | several | - | - | -
HMR_3195No1: (No1) | 2.38368e-06 prot_P40939 [extracellular] + pmet_HMR_3195 [mitochondria] => 3-hydroxynonanoyl-CoA [mitochondria] | several | - | - | -
HMR_3195No2: (No2) | 4.90167e-08 prot_P30084 [extracellular] + pmet_HMR_3195 [mitochondria] => 3-hydroxynonanoyl-CoA [mitochondria] | several | - | - | -
HMR_3196No1: (No1) | 1.52877e-07 prot_Q99714 [extracellular] + pmet_HMR_3196 [mitochondria] => 3-oxononanoyl-CoA [mitochondria] + H+ [mitochondria] + NADH [mitochondria] | several | - | - | -
HMR_3196No2: (No2) | 2.38368e-06 prot_P40939 [extracellular] + pmet_HMR_3196 [mitochondria] => 3-oxononanoyl-CoA [mitochondria] + H+ [mitochondria] + NADH [mitochondria] | several | - | - | -
HMR_3196No3: (No3) | 1.52877e-07 prot_Q16836 [extracellular] + pmet_HMR_3196 [mitochondria] => 3-oxononanoyl-CoA [mitochondria] + H+ [mitochondria] + NADH [mitochondria] | several | - | - | -
HMR_3197No1: (No1) | 2.38368e-06 prot_P40939 [extracellular] + pmet_HMR_3197 [mitochondria] => acetyl-CoA [mitochondria] + heptanoyl-CoA [mitochondria] | several | - | - | -
HMR_3199No1: (No1) | 2.38368e-06 prot_P40939 [extracellular] + pmet_HMR_3199 [mitochondria] => 3-hydroxyheptanoyl-CoA [mitochondria] | several | - | - | -
HMR_3199No2: (No2) | 4.90167e-08 prot_P30084 [extracellular] + pmet_HMR_3199 [mitochondria] => 3-hydroxyheptanoyl-CoA [mitochondria] | several | - | - | -
HMR_3200No1: (No1) | 1.52877e-07 prot_Q99714 [extracellular] + pmet_HMR_3200 [mitochondria] => 3-oxoheptanoyl-CoA [mitochondria] + H+ [mitochondria] + NADH [mitochondria] | several | - | - | -
HMR_3200No2: (No2) | 2.38368e-06 prot_P40939 [extracellular] + pmet_HMR_3200 [mitochondria] => 3-oxoheptanoyl-CoA [mitochondria] + H+ [mitochondria] + NADH [mitochondria] | several | - | - | -
HMR_3200No3: (No3) | 1.52877e-07 prot_Q16836 [extracellular] + pmet_HMR_3200 [mitochondria] => 3-oxoheptanoyl-CoA [mitochondria] + H+ [mitochondria] + NADH [mitochondria] | several | - | - | -
HMR_3201No1: (No1) | 2.38368e-06 prot_P40939 [extracellular] + pmet_HMR_3201 [mitochondria] => acetyl-CoA [mitochondria] + pentanoyl-CoA [mitochondria] | several | - | - | -
HMR_3201No2: (No2) | 1.87688e-05 prot_P55084 [extracellular] + pmet_HMR_3201 [mitochondria] => acetyl-CoA [mitochondria] + pentanoyl-CoA [mitochondria] | several | - | - | -
HMR_3201No3: (No3) | 1.87688e-05 prot_P42765 [extracellular] + pmet_HMR_3201 [mitochondria] => acetyl-CoA [mitochondria] + pentanoyl-CoA [mitochondria] | several | - | - | -
HMR_3203No1: (No1) | 2.38368e-06 prot_P40939 [extracellular] + pmet_HMR_3203 [mitochondria] => 3-hydroxypentanoyl-CoA [mitochondria] | several | - | - | -
HMR_3203No2: (No2) | 4.90167e-08 prot_P30084 [extracellular] + pmet_HMR_3203 [mitochondria] => 3-hydroxypentanoyl-CoA [mitochondria] | several | - | - | -
HMR_3204No1: (No1) | 1.52877e-07 prot_Q99714 [extracellular] + pmet_HMR_3204 [mitochondria] => 3-oxopentanoyl-CoA [mitochondria] + H+ [mitochondria] + NADH [mitochondria] | several | - | - | -
HMR_3204No2: (No2) | 2.38368e-06 prot_P40939 [extracellular] + pmet_HMR_3204 [mitochondria] => 3-oxopentanoyl-CoA [mitochondria] + H+ [mitochondria] + NADH [mitochondria] | several | - | - | -
HMR_3204No3: (No3) | 1.52877e-07 prot_Q16836 [extracellular] + pmet_HMR_3204 [mitochondria] => 3-oxopentanoyl-CoA [mitochondria] + H+ [mitochondria] + NADH [mitochondria] | several | - | - | -
HMR_3205No1: (No1) | 2.38368e-06 prot_P40939 [extracellular] + pmet_HMR_3205 [mitochondria] => acetyl-CoA [mitochondria] + propanoyl-CoA [mitochondria] | several | - | - | -
HMR_3205No2: (No2) | 1.87688e-05 prot_P55084 [extracellular] + pmet_HMR_3205 [mitochondria] => acetyl-CoA [mitochondria] + propanoyl-CoA [mitochondria] | several | - | - | -
HMR_3205No3: (No3) | 1.87688e-05 prot_P42765 [extracellular] + pmet_HMR_3205 [mitochondria] => acetyl-CoA [mitochondria] + propanoyl-CoA [mitochondria] | several | - | - | -
HMR_3241No1: (No1) | 2.38368e-06 prot_P40939 [extracellular] + pmet_HMR_3241 [mitochondria] => 3(S)-hydroxy-13-cis-eicosenoyl-CoA [mitochondria] | several | - | - | -
HMR_3241No2: (No2) | 4.90167e-08 prot_P30084 [extracellular] + pmet_HMR_3241 [mitochondria] => 3(S)-hydroxy-13-cis-eicosenoyl-CoA [mitochondria] | several | - | - | -
HMR_3242No1: (No1) | 1.52877e-07 prot_Q99714 [extracellular] + pmet_HMR_3242 [mitochondria] => 3-oxo-13-cis-eicosenoyl-CoA [mitochondria] + H+ [mitochondria] + NADH [mitochondria] | several | - | - | -
HMR_3242No2: (No2) | 2.38368e-06 prot_P40939 [extracellular] + pmet_HMR_3242 [mitochondria] => 3-oxo-13-cis-eicosenoyl-CoA [mitochondria] + H+ [mitochondria] + NADH [mitochondria] | several | - | - | -
HMR_3242No3: (No3) | 1.52877e-07 prot_Q16836 [extracellular] + pmet_HMR_3242 [mitochondria] => 3-oxo-13-cis-eicosenoyl-CoA [mitochondria] + H+ [mitochondria] + NADH [mitochondria] | several | - | - | -
HMR_3243No1: (No1) | 2.38368e-06 prot_P40939 [extracellular] + pmet_HMR_3243 [mitochondria] => acetyl-CoA [mitochondria] + cis-vaccenoyl-CoA [mitochondria] | several | - | - | -
HMR_3243No2: (No2) | 1.87688e-05 prot_P55084 [extracellular] + pmet_HMR_3243 [mitochondria] => acetyl-CoA [mitochondria] + cis-vaccenoyl-CoA [mitochondria] | several | - | - | -
HMR_3243No3: (No3) | 1.87688e-05 prot_P42765 [extracellular] + pmet_HMR_3243 [mitochondria] => acetyl-CoA [mitochondria] + cis-vaccenoyl-CoA [mitochondria] | several | - | - | -
HMR_3245No1: (No1) | 2.38368e-06 prot_P40939 [extracellular] + pmet_HMR_3245 [mitochondria] => (S)-3-hydroxy-11-cis-octadecenoyl-CoA [mitochondria] | several | - | - | -
HMR_3245No2: (No2) | 4.90167e-08 prot_P30084 [extracellular] + pmet_HMR_3245 [mitochondria] => (S)-3-hydroxy-11-cis-octadecenoyl-CoA [mitochondria] | several | - | - | -
HMR_3246No1: (No1) | 1.52877e-07 prot_Q99714 [extracellular] + pmet_HMR_3246 [mitochondria] => 3-oxo-11-cis-octadecenoyl-CoA [mitochondria] + H+ [mitochondria] + NADH [mitochondria] | several | - | - | -
HMR_3246No2: (No2) | 2.38368e-06 prot_P40939 [extracellular] + pmet_HMR_3246 [mitochondria] => 3-oxo-11-cis-octadecenoyl-CoA [mitochondria] + H+ [mitochondria] + NADH [mitochondria] | several | - | - | -
HMR_3246No3: (No3) | 1.52877e-07 prot_Q16836 [extracellular] + pmet_HMR_3246 [mitochondria] => 3-oxo-11-cis-octadecenoyl-CoA [mitochondria] + H+ [mitochondria] + NADH [mitochondria] | several | - | - | -
HMR_3247No1: (No1) | 2.38368e-06 prot_P40939 [extracellular] + pmet_HMR_3247 [mitochondria] => acetyl-CoA [mitochondria] + palmitoleoyl-CoA [mitochondria] | several | - | - | -
HMR_3247No2: (No2) | 1.87688e-05 prot_P55084 [extracellular] + pmet_HMR_3247 [mitochondria] => acetyl-CoA [mitochondria] + palmitoleoyl-CoA [mitochondria] | several | - | - | -
HMR_3247No3: (No3) | 1.87688e-05 prot_P42765 [extracellular] + pmet_HMR_3247 [mitochondria] => acetyl-CoA [mitochondria] + palmitoleoyl-CoA [mitochondria] | several | - | - | -
HMR_3252No1: (No1) | 2.38368e-06 prot_P40939 [extracellular] + pmet_HMR_3252 [mitochondria] => (S)-3-hydroxypalmitoleoyl-CoA [mitochondria] | several | - | - | -
HMR_3252No2: (No2) | 4.90167e-08 prot_P30084 [extracellular] + pmet_HMR_3252 [mitochondria] => (S)-3-hydroxypalmitoleoyl-CoA [mitochondria] | several | - | - | -
HMR_3254No1: (No1) | 1.52877e-07 prot_Q99714 [extracellular] + pmet_HMR_3254 [mitochondria] => 3-oxopalmitoleoyl-CoA [mitochondria] + H+ [mitochondria] + NADH [mitochondria] | several | - | - | -
HMR_3254No2: (No2) | 2.38368e-06 prot_P40939 [extracellular] + pmet_HMR_3254 [mitochondria] => 3-oxopalmitoleoyl-CoA [mitochondria] + H+ [mitochondria] + NADH [mitochondria] | several | - | - | -
HMR_3254No3: (No3) | 1.52877e-07 prot_Q16836 [extracellular] + pmet_HMR_3254 [mitochondria] => 3-oxopalmitoleoyl-CoA [mitochondria] + H+ [mitochondria] + NADH [mitochondria] | several | - | - | -
HMR_3256No1: (No1) | 2.38368e-06 prot_P40939 [extracellular] + pmet_HMR_3256 [mitochondria] => (7Z)-tetradecenoyl-CoA [mitochondria] + acetyl-CoA [mitochondria] | several | - | - | -
HMR_3256No2: (No2) | 1.87688e-05 prot_P55084 [extracellular] + pmet_HMR_3256 [mitochondria] => (7Z)-tetradecenoyl-CoA [mitochondria] + acetyl-CoA [mitochondria] | several | - | - | -
HMR_3256No3: (No3) | 1.87688e-05 prot_P42765 [extracellular] + pmet_HMR_3256 [mitochondria] => (7Z)-tetradecenoyl-CoA [mitochondria] + acetyl-CoA [mitochondria] | several | - | - | -
HMR_3260No1: (No1) | 2.38368e-06 prot_P40939 [extracellular] + pmet_HMR_3260 [mitochondria] => cis-(3S)-hydroxytetradec-7-enoyl-CoA [mitochondria] | several | - | - | -
HMR_3260No2: (No2) | 4.90167e-08 prot_P30084 [extracellular] + pmet_HMR_3260 [mitochondria] => cis-(3S)-hydroxytetradec-7-enoyl-CoA [mitochondria] | several | - | - | -
HMR_3262No1: (No1) | 1.52877e-07 prot_Q99714 [extracellular] + pmet_HMR_3262 [mitochondria] => 3-oxomyrist-7-enoyl-CoA [mitochondria] + H+ [mitochondria] + NADH [mitochondria] | several | - | - | -
HMR_3262No2: (No2) | 2.38368e-06 prot_P40939 [extracellular] + pmet_HMR_3262 [mitochondria] => 3-oxomyrist-7-enoyl-CoA [mitochondria] + H+ [mitochondria] + NADH [mitochondria] | several | - | - | -
HMR_3262No3: (No3) | 1.52877e-07 prot_Q16836 [extracellular] + pmet_HMR_3262 [mitochondria] => 3-oxomyrist-7-enoyl-CoA [mitochondria] + H+ [mitochondria] + NADH [mitochondria] | several | - | - | -
HMR_3264No1: (No1) | 2.38368e-06 prot_P40939 [extracellular] + pmet_HMR_3264 [mitochondria] => (5Z)-dodecenoyl-CoA [mitochondria] + acetyl-CoA [mitochondria] | several | - | - | -
HMR_3264No2: (No2) | 1.87688e-05 prot_P55084 [extracellular] + pmet_HMR_3264 [mitochondria] => (5Z)-dodecenoyl-CoA [mitochondria] + acetyl-CoA [mitochondria] | several | - | - | -
HMR_3264No3: (No3) | 1.87688e-05 prot_P42765 [extracellular] + pmet_HMR_3264 [mitochondria] => (5Z)-dodecenoyl-CoA [mitochondria] + acetyl-CoA [mitochondria] | several | - | - | -
HMR_3359No1: (No1) | 1.87688e-05 prot_P09110 [extracellular] + pmet_HMR_3359 [peroxisome] => acetyl-CoA [peroxisome] + cis-vaccenoyl-CoA [peroxisome] | several | - | - | -
HMR_3360No1: (No1) | 12.8601 prot_O15254 [extracellular] + pmet_HMR_3360 [peroxisome] => H2O2 [peroxisome] + trans,cis-octadeca-2,11-dienoyl-CoA [peroxisome] | several | - | - | -
HMR_3363No1: (No1) | 1.87688e-05 prot_P09110 [extracellular] + pmet_HMR_3363 [peroxisome] => acetyl-CoA [peroxisome] + palmitoleoyl-CoA [peroxisome] | several | - | - | -
HMR_3218No2: (No2) | 1.44676e-05 prot_P11310 [extracellular] + pmet_HMR_3218 [mitochondria] => FADH2 [mitochondria] + trans,cis-2,13-docosadienoyl-CoA [mitochondria] | several | - | - | -
HMR_3218No3: (No3) | 2.86369e-08 prot_Q9H845 [extracellular] + pmet_HMR_3218 [mitochondria] => FADH2 [mitochondria] + trans,cis-2,13-docosadienoyl-CoA [mitochondria] | several | - | - | -
HMR_3219No1: (No1) | 2.38368e-06 prot_P40939 [extracellular] + pmet_HMR_3219 [mitochondria] => 3(S)-hydroxy-13-cis-docosenoyl-CoA [mitochondria] | several | - | - | -
HMR_3219No2: (No2) | 4.90167e-08 prot_P30084 [extracellular] + pmet_HMR_3219 [mitochondria] => 3(S)-hydroxy-13-cis-docosenoyl-CoA [mitochondria] | several | - | - | -
HMR_3220No1: (No1) | 1.52877e-07 prot_Q99714 [extracellular] + pmet_HMR_3220 [mitochondria] => 3-oxo-13cis-docosenoyl-CoA [mitochondria] + H+ [mitochondria] + NADH [mitochondria] | several | - | - | -
HMR_3220No2: (No2) | 2.38368e-06 prot_P40939 [extracellular] + pmet_HMR_3220 [mitochondria] => 3-oxo-13cis-docosenoyl-CoA [mitochondria] + H+ [mitochondria] + NADH [mitochondria] | several | - | - | -
HMR_3220No3: (No3) | 1.52877e-07 prot_Q16836 [extracellular] + pmet_HMR_3220 [mitochondria] => 3-oxo-13cis-docosenoyl-CoA [mitochondria] + H+ [mitochondria] + NADH [mitochondria] | several | - | - | -
HMR_3221No1: (No1) | 2.38368e-06 prot_P40939 [extracellular] + pmet_HMR_3221 [mitochondria] => (11Z)-eicosenoyl-CoA [mitochondria] + acetyl-CoA [mitochondria] | several | - | - | -
HMR_3221No2: (No2) | 1.87688e-05 prot_P55084 [extracellular] + pmet_HMR_3221 [mitochondria] => (11Z)-eicosenoyl-CoA [mitochondria] + acetyl-CoA [mitochondria] | several | - | - | -
HMR_3221No3: (No3) | 1.87688e-05 prot_P42765 [extracellular] + pmet_HMR_3221 [mitochondria] => (11Z)-eicosenoyl-CoA [mitochondria] + acetyl-CoA [mitochondria] | several | - | - | -
HMR_3222No2: (No2) | 1.44676e-05 prot_P11310 [extracellular] + pmet_HMR_3222 [mitochondria] => FADH2 [mitochondria] + trans,cis-2,11-eicosadienoyl-CoA [mitochondria] | several | - | - | -
HMR_3222No3: (No3) | 2.86369e-08 prot_Q9H845 [extracellular] + pmet_HMR_3222 [mitochondria] => FADH2 [mitochondria] + trans,cis-2,11-eicosadienoyl-CoA [mitochondria] | several | - | - | -
HMR_3223No1: (No1) | 2.38368e-06 prot_P40939 [extracellular] + pmet_HMR_3223 [mitochondria] => 3(S)-hydroxy-11-cis-eicosenoyl-CoA [mitochondria] | several | - | - | -
HMR_3223No2: (No2) | 4.90167e-08 prot_P30084 [extracellular] + pmet_HMR_3223 [mitochondria] => 3(S)-hydroxy-11-cis-eicosenoyl-CoA [mitochondria] | several | - | - | -
HMR_3224No1: (No1) | 1.52877e-07 prot_Q99714 [extracellular] + pmet_HMR_3224 [mitochondria] => 3-oxo-11-cis-eicosenoyl-CoA [mitochondria] + H+ [mitochondria] + NADH [mitochondria] | several | - | - | -
HMR_3224No2: (No2) | 2.38368e-06 prot_P40939 [extracellular] + pmet_HMR_3224 [mitochondria] => 3-oxo-11-cis-eicosenoyl-CoA [mitochondria] + H+ [mitochondria] + NADH [mitochondria] | several | - | - | -
HMR_3224No3: (No3) | 1.52877e-07 prot_Q16836 [extracellular] + pmet_HMR_3224 [mitochondria] => 3-oxo-11-cis-eicosenoyl-CoA [mitochondria] + H+ [mitochondria] + NADH [mitochondria] | several | - | - | -
HMR_3225No1: (No1) | 2.38368e-06 prot_P40939 [extracellular] + pmet_HMR_3225 [mitochondria] => acetyl-CoA [mitochondria] + oleoyl-CoA [mitochondria] | several | - | - | -
HMR_3225No2: (No2) | 1.87688e-05 prot_P55084 [extracellular] + pmet_HMR_3225 [mitochondria] => acetyl-CoA [mitochondria] + oleoyl-CoA [mitochondria] | several | - | - | -
HMR_3225No3: (No3) | 1.87688e-05 prot_P42765 [extracellular] + pmet_HMR_3225 [mitochondria] => acetyl-CoA [mitochondria] + oleoyl-CoA [mitochondria] | several | - | - | -
HMR_3226No2: (No2) | 1.44676e-05 prot_P11310 [extracellular] + pmet_HMR_3226 [mitochondria] => FADH2 [mitochondria] + trans,cis-octadeca-2,9-dienoyl-CoA [mitochondria] | several | - | - | -
HMR_3226No3: (No3) | 2.86369e-08 prot_Q9H845 [extracellular] + pmet_HMR_3226 [mitochondria] => FADH2 [mitochondria] + trans,cis-octadeca-2,9-dienoyl-CoA [mitochondria] | several | - | - | -
HMR_3227No1: (No1) | 2.38368e-06 prot_P40939 [extracellular] + pmet_HMR_3227 [mitochondria] => (S)-3-hydroxyoleyleoyl-CoA [mitochondria] | several | - | - | -
HMR_3227No2: (No2) | 4.90167e-08 prot_P30084 [extracellular] + pmet_HMR_3227 [mitochondria] => (S)-3-hydroxyoleyleoyl-CoA [mitochondria] | several | - | - | -
HMR_3228No1: (No1) | 1.52877e-07 prot_Q99714 [extracellular] + pmet_HMR_3228 [mitochondria] => 3-oxooleoyl-CoA [mitochondria] + H+ [mitochondria] + NADH [mitochondria] | several | - | - | -
HMR_3228No2: (No2) | 2.38368e-06 prot_P40939 [extracellular] + pmet_HMR_3228 [mitochondria] => 3-oxooleoyl-CoA [mitochondria] + H+ [mitochondria] + NADH [mitochondria] | several | - | - | -
HMR_3228No3: (No3) | 1.52877e-07 prot_Q16836 [extracellular] + pmet_HMR_3228 [mitochondria] => 3-oxooleoyl-CoA [mitochondria] + H+ [mitochondria] + NADH [mitochondria] | several | - | - | -
HMR_3229No1: (No1) | 2.38368e-06 prot_P40939 [extracellular] + pmet_HMR_3229 [mitochondria] => 7-hexadecenoyl-CoA [mitochondria] + acetyl-CoA [mitochondria] | several | - | - | -
HMR_3229No2: (No2) | 1.87688e-05 prot_P55084 [extracellular] + pmet_HMR_3229 [mitochondria] => 7-hexadecenoyl-CoA [mitochondria] + acetyl-CoA [mitochondria] | several | - | - | -
HMR_3229No3: (No3) | 1.87688e-05 prot_P42765 [extracellular] + pmet_HMR_3229 [mitochondria] => 7-hexadecenoyl-CoA [mitochondria] + acetyl-CoA [mitochondria] | several | - | - | -
HMR_3230No2: (No2) | 1.44676e-05 prot_P11310 [extracellular] + pmet_HMR_3230 [mitochondria] => FADH2 [mitochondria] + trans,cis-hexadeca-2,7-dienoyl-CoA [mitochondria] | several | - | - | -
HMR_3230No3: (No3) | 2.86369e-08 prot_Q9H845 [extracellular] + pmet_HMR_3230 [mitochondria] => FADH2 [mitochondria] + trans,cis-hexadeca-2,7-dienoyl-CoA [mitochondria] | several | - | - | -
HMR_3231No1: (No1) | 2.38368e-06 prot_P40939 [extracellular] + pmet_HMR_3231 [mitochondria] => (S)-3-hydroxy-7-hexadecenoyl-CoA [mitochondria] | several | - | - | -
HMR_3231No2: (No2) | 4.90167e-08 prot_P30084 [extracellular] + pmet_HMR_3231 [mitochondria] => (S)-3-hydroxy-7-hexadecenoyl-CoA [mitochondria] | several | - | - | -
HMR_3232No1: (No1) | 1.52877e-07 prot_Q99714 [extracellular] + pmet_HMR_3232 [mitochondria] => 3-oxo-7-hexadecenoyl-CoA [mitochondria] + H+ [mitochondria] + NADH [mitochondria] | several | - | - | -
HMR_3232No2: (No2) | 2.38368e-06 prot_P40939 [extracellular] + pmet_HMR_3232 [mitochondria] => 3-oxo-7-hexadecenoyl-CoA [mitochondria] + H+ [mitochondria] + NADH [mitochondria] | several | - | - | -
HMR_3232No3: (No3) | 1.52877e-07 prot_Q16836 [extracellular] + pmet_HMR_3232 [mitochondria] => 3-oxo-7-hexadecenoyl-CoA [mitochondria] + H+ [mitochondria] + NADH [mitochondria] | several | - | - | -
HMR_3233No1: (No1) | 2.38368e-06 prot_P40939 [extracellular] + pmet_HMR_3233 [mitochondria] => 5-tetradecenoyl-CoA [mitochondria] + acetyl-CoA [mitochondria] | several | - | - | -
HMR_3233No2: (No2) | 1.87688e-05 prot_P55084 [extracellular] + pmet_HMR_3233 [mitochondria] => 5-tetradecenoyl-CoA [mitochondria] + acetyl-CoA [mitochondria] | several | - | - | -
HMR_3233No3: (No3) | 1.87688e-05 prot_P42765 [extracellular] + pmet_HMR_3233 [mitochondria] => 5-tetradecenoyl-CoA [mitochondria] + acetyl-CoA [mitochondria] | several | - | - | -
HMR_3234No2: (No2) | 1.44676e-05 prot_P11310 [extracellular] + pmet_HMR_3234 [mitochondria] => FADH2 [mitochondria] + trans,cis-myristo-2,5-dienoyl-CoA [mitochondria] | several | - | - | -